Purine metabolism - Streptomyces sp. 71268
KEGG pathway strz00230
Organism: Streptomyces sp. 71268 (Prokaryotes > Bacteria > Actinomycetota > Streptomyces)
Projected from a reference pathway through KEGG orthologs, so not all of it need apply to this organism.
Only part of this genome's gene assignments is listed here.
Class: Metabolism > Nucleotide metabolism

[De novo purine biosynthesis, PRPP + glutamine => IMP (module M00048, complete in this genome)]
Step 1: 5-Phospho-alpha-D-ribose 1-diphosphate + L-Glutamine => 5-Phosphoribosylamine. 5-Phosphoribosylamine + Diphosphate + L-Glutamate <=> L-Glutamine + 5-Phospho-alpha-D-ribose 1-diphosphate + H2O (R01072, EC 2.4.2.14). Catalysed by amidophosphoribosyltransferase: purF (OYE22_14375), purF (OYE22_31275).
Step 2: 5-Phosphoribosylamine => 5'-Phosphoribosylglycinamide. ATP + 5-Phosphoribosylamine + Glycine <=> ADP + Orthophosphate + 5'-Phosphoribosylglycinamide (R04144, EC 6.3.4.13). Catalysed by phosphoribosylamine---glycine ligase: purD (OYE22_14520).
Step 3: 5'-Phosphoribosylglycinamide => 5'-Phosphoribosyl-N-formylglycinamide. 10-Formyltetrahydrofolate + 5'-Phosphoribosylglycinamide <=> Tetrahydrofolate + 5'-Phosphoribosyl-N-formylglycinamide (R04325, EC 2.1.2.2). Catalysed by phosphoribosylglycinamide formyltransferase 1: purN (OYE22_20460).
Step 4: 5'-Phosphoribosyl-N-formylglycinamide => 2-(Formamido)-N1-(5'-phosphoribosyl)acetamidine. ATP + 5'-Phosphoribosyl-N-formylglycinamide + L-Glutamine + H2O <=> ADP + Orthophosphate + 2-(Formamido)-N1-(5'-phosphoribosyl)acetamidine + L-Glutamate (R04463, EC 6.3.5.3). Catalysed by phosphoribosylformylglycinamidine synthase subunit PurS: purS (OYE22_14480); phosphoribosylformylglycinamidine synthase subunit PurQ / glutaminase: purQ (OYE22_14475); phosphoribosylformylglycinamidine synthase subunit PurL: purL (OYE22_14470).
Step 5: 2-(Formamido)-N1-(5'-phosphoribosyl)acetamidine => Aminoimidazole ribotide. ATP + 2-(Formamido)-N1-(5'-phosphoribosyl)acetamidine <=> ADP + Orthophosphate + Aminoimidazole ribotide (R04208, EC 6.3.3.1). Catalysed by phosphoribosylformylglycinamidine cyclo-ligase: purM (OYE22_14370).
Step 6: Aminoimidazole ribotide => 5-Carboxyamino-1-(5-phospho-D-ribosyl)imidazole. ATP + Aminoimidazole ribotide + HCO3- <=> ADP + Orthophosphate + 5-Carboxyamino-1-(5-phospho-D-ribosyl)imidazole (R07404, EC 6.3.4.18). Catalysed by 5-(carboxyamino)imidazole ribonucleotide synthase: OYE22_21390.
Step 7: 5-Carboxyamino-1-(5-phospho-D-ribosyl)imidazole <=> 1-(5-Phospho-D-ribosyl)-5-amino-4-imidazolecarboxylate (R07405, EC 5.4.99.18). Catalysed by 5-(carboxyamino)imidazole ribonucleotide mutase: purE (OYE22_21395).
Step 8: 1-(5-Phospho-D-ribosyl)-5-amino-4-imidazolecarboxylate <=> 1-(5'-Phosphoribosyl)-5-amino-4-(N-succinocarboxamide)-imidazole. ATP + 1-(5-Phospho-D-ribosyl)-5-amino-4-imidazolecarboxylate + L-Aspartate <=> ADP + Orthophosphate + 1-(5'-Phosphoribosyl)-5-amino-4-(N-succinocarboxamide)-imidazole (R04591, EC 6.3.2.6). Catalysed by phosphoribosylaminoimidazole-succinocarboxamide synthase: OYE22_14505.
Step 9: 1-(5'-Phosphoribosyl)-5-amino-4-(N-succinocarboxamide)-imidazole <=> 1-(5'-Phosphoribosyl)-5-amino-4-imidazolecarboxamide. 1-(5'-Phosphoribosyl)-5-amino-4-(N-succinocarboxamide)-imidazole <=> Fumarate + 1-(5'-Phosphoribosyl)-5-amino-4-imidazolecarboxamide (R04559, EC 4.3.2.2). Catalysed by adenylosuccinate lyase: purB (OYE22_01430).
Step 10: 1-(5'-Phosphoribosyl)-5-amino-4-imidazolecarboxamide => 1-(5'-Phosphoribosyl)-5-formamido-4-imidazolecarboxamide. 10-Formyltetrahydrofolate + 1-(5'-Phosphoribosyl)-5-amino-4-imidazolecarboxamide <=> Tetrahydrofolate + 1-(5'-Phosphoribosyl)-5-formamido-4-imidazolecarboxamide (R04560, EC 2.1.2.3). Catalysed by phosphoribosylaminoimidazolecarboxamide formyltransferase / IMP cyclohydrolase: purH (OYE22_20465).
Step 11: 1-(5'-Phosphoribosyl)-5-formamido-4-imidazolecarboxamide <=> IMP. IMP + H2O <=> 1-(5'-Phosphoribosyl)-5-formamido-4-imidazolecarboxamide (R01127, EC 3.5.4.10). Catalysed by phosphoribosylaminoimidazolecarboxamide formyltransferase / IMP cyclohydrolase: purH.

[Adenine ribonucleotide degradation, AMP => Urate (module M00958, complete in this genome)]
Step 1: AMP => IMP. Reaction R00181.
Step 2: IMP => Inosine. IMP + H2O <=> Inosine + Orthophosphate (R01126, EC 3.1.3.5). Catalysed by 5'-nucleotidase: OYE22_19060; 5'-nucleotidase: OYE22_22335.
Step 3: From the substrate of step 1: AMP => Adenosine. AMP + H2O <=> Adenosine + Orthophosphate (R00183, EC 3.1.3.5). Catalysed by 5'-nucleotidase: OYE22_19060; 5'-nucleotidase: OYE22_22335.
Step 4: Adenosine => Inosine. Adenosine + H2O <=> Inosine + Ammonia (R01560, EC 3.5.4.4). Catalysed by purine-nucleoside/S-methyl-5'-thioadenosine phosphorylase / adenosine deaminase: pgeF (OYE22_26405).
Step 5: Inosine <=> Hypoxanthine. Inosine + Orthophosphate <=> Hypoxanthine + alpha-D-Ribose 1-phosphate (R01863, EC 2.4.2.1). Catalysed by purine-nucleoside/S-methyl-5'-thioadenosine phosphorylase / adenosine deaminase: pgeF.
Step 6: Hypoxanthine => Xanthine. Hypoxanthine + NAD+ + H2O <=> Xanthine + NADH + H+ (R01768, EC 1.17.1.4). Catalysed by xanthine dehydrogenase YagR molybdenum-binding subunit: OYE22_01180; xanthine dehydrogenase YagS FAD-binding subunit: OYE22_01175; xanthine dehydrogenase YagT iron-sulfur-binding subunit: OYE22_01170.
Step 7: Xanthine => Urate. Xanthine + NAD+ + H2O <=> Urate + NADH + H+ (R02103, EC 1.17.1.4). Catalysed by xanthine dehydrogenase YagR molybdenum-binding subunit: OYE22_01180; xanthine dehydrogenase YagS FAD-binding subunit: OYE22_01175; xanthine dehydrogenase YagT iron-sulfur-binding subunit: OYE22_01170.

[Purine degradation, xanthine => urea (module M00546, complete in this genome)]
Step 1: Xanthine => Urate. Reaction R02103 (OYE22_01180, OYE22_01175, OYE22_01170), as in step 7 of module M00958.
Step 2: Urate => 5-Hydroxyisourate. Urate + Oxygen + H2O <=> 5-Hydroxyisourate + Hydrogen peroxide (R02106, EC 1.7.3.3). Catalysed by urate oxidase: pucL (OYE22_05665).
Step 3: 5-Hydroxyisourate => 5-Hydroxy-2-oxo-4-ureido-2,5-dihydro-1H-imidazole-5-carboxylate. 5-Hydroxyisourate + H2O <=> 5-Hydroxy-2-oxo-4-ureido-2,5-dihydro-1H-imidazole-5-carboxylate (R06601, EC 3.5.2.17). Catalysed by 5-hydroxyisourate hydrolase: uraH (OYE22_05670).
Step 4: 5-Hydroxy-2-oxo-4-ureido-2,5-dihydro-1H-imidazole-5-carboxylate => (S)-Allantoin. Reaction R06604.
Step 5: (S)-Allantoin <=> Allantoate. (S)-Allantoin + H2O <=> Allantoate (R02425, EC 3.5.2.5). Catalysed by allantoinase: allB (OYE22_05595).
Step 6: Allantoate <=> Urea. Allantoate + H2O <=> (S)-Ureidoglycolate + Urea (R02422, EC 3.5.3.4). Catalysed by allantoicase: alc (OYE22_23590).

[Deoxyribonucleotide biosynthesis, ADP/GDP/CDP/UDP => dATP/dGTP/dCTP/dUTP (module M00053, complete in this genome)]
Step 1: ADP => dADP. dADP + Thioredoxin disulfide + H2O <=> Thioredoxin + ADP (R02017, EC 1.17.4.1). Catalysed by ribonucleoside-diphosphate reductase alpha chain: OYE22_07070, OYE22_09880; ribonucleoside-diphosphate reductase beta chain: OYE22_09885.
Step 2: dADP <=> dATP. ATP + dADP <=> ADP + dATP (R01137, EC 2.7.4.6). Catalysed by nucleoside-diphosphate kinase: ndk (OYE22_23755).
Step 3: New starting compound: GDP => dGDP. dGDP + Thioredoxin disulfide + H2O <=> GDP + Thioredoxin (R02019, EC 1.17.4.1). Catalysed by ribonucleoside-diphosphate reductase alpha chain: OYE22_07070, OYE22_09880; ribonucleoside-diphosphate reductase beta chain: OYE22_09885.
Step 4: dGDP <=> dGTP. ATP + dGDP <=> ADP + dGTP (R01857, EC 2.7.4.6). Catalysed by nucleoside-diphosphate kinase: ndk.
Step 5: New starting compound: CDP => dCDP. dCDP + Thioredoxin disulfide + H2O <=> Thioredoxin + CDP (R02024, EC 1.17.4.1). Catalysed by ribonucleoside-diphosphate reductase alpha chain: OYE22_07070, OYE22_09880; ribonucleoside-diphosphate reductase beta chain: OYE22_09885.
Step 6: dCDP => dCTP. ATP + dCDP <=> ADP + dCTP (R02326, EC 2.7.4.6). Catalysed by nucleoside-diphosphate kinase: ndk.
Step 7: New starting compound: UDP => dUDP. dUDP + Thioredoxin disulfide + H2O <=> Thioredoxin + UDP (R02018, EC 1.17.4.1). Catalysed by ribonucleoside-diphosphate reductase alpha chain: OYE22_07070, OYE22_09880; ribonucleoside-diphosphate reductase beta chain: OYE22_09885.
Step 8: dUDP => dUTP. ATP + dUDP <=> ADP + dUTP (R02331, EC 2.7.4.6). Catalysed by nucleoside-diphosphate kinase: ndk.

[Adenine ribonucleotide biosynthesis, IMP => ADP,ATP (module M00049, complete in this genome)]
Step 1: IMP => N6-(1,2-Dicarboxyethyl)-AMP. GTP + IMP + L-Aspartate <=> GDP + Orthophosphate + N6-(1,2-Dicarboxyethyl)-AMP (R01135, EC 6.3.4.4). Catalysed by adenylosuccinate synthase: OYE22_14550.
Step 2: N6-(1,2-Dicarboxyethyl)-AMP => AMP. N6-(1,2-Dicarboxyethyl)-AMP <=> Fumarate + AMP (R01083, EC 4.3.2.2). Catalysed by adenylosuccinate lyase: purB.
Step 3: AMP <=> ADP. Reaction R00127 or R00333.
Step 4: ADP <=> ATP. ATP + NDP <=> ADP + Nucleoside triphosphate (R00331, EC 2.7.4.6). Catalysed by nucleoside-diphosphate kinase: ndk.

[Guanine ribonucleotide biosynthesis, IMP => GDP,GTP (module M00050, partly present)]
Step 1: IMP => Xanthosine 5'-phosphate. Reaction R01130.
Step 2: Xanthosine 5'-phosphate => GMP. ATP + Xanthosine 5'-phosphate + Ammonia <=> AMP + Diphosphate + GMP (R01230, EC 6.3.5.2). Catalysed by GMP synthase (glutamine-hydrolysing): guaA (OYE22_20325). Alternatively: ATP + Xanthosine 5'-phosphate + L-Glutamine + H2O <=> AMP + Diphosphate + GMP + L-Glutamate (R01231, EC 6.3.5.2). Catalysed by GMP synthase (glutamine-hydrolysing): guaA.
Step 3: GMP <=> GDP. ATP + GMP <=> ADP + GDP (R00332, EC 2.7.4.8). Catalysed by guanylate kinase: gmk (OYE22_03760).
Step 4: GDP <=> GTP. ATP + GDP <=> ADP + GTP (R00330, EC 2.7.4.6). Catalysed by nucleoside-diphosphate kinase: ndk.

[Guanine ribonucleotide degradation, GMP => Urate (module M00959, partly present)]
Step 1: GMP => Guanosine. GMP + H2O <=> Guanosine + Orthophosphate (R01227, EC 3.1.3.5). Catalysed by 5'-nucleotidase: OYE22_19060; 5'-nucleotidase: OYE22_22335.
Step 2: Guanosine <=> Guanine. Guanosine + Orthophosphate <=> Guanine + alpha-D-Ribose 1-phosphate (R02147, EC 2.4.2.1). Catalysed by purine-nucleoside/S-methyl-5'-thioadenosine phosphorylase / adenosine deaminase: pgeF.
Step 3: Guanine => Xanthine. Reaction R01676.
Step 4: Xanthine => Urate. Reaction R02103 (OYE22_01180, OYE22_01175, OYE22_01170), as in step 7 of module M00958.

[Further reactions]
Adenine => Hypoxanthine. Adenine + H2O <=> Hypoxanthine + Ammonia (R01244, EC 3.5.4.2). Catalysed by adenine deaminase: OYE22_24430.
Hypoxanthine => IMP. IMP + Diphosphate <=> Hypoxanthine + 5-Phospho-alpha-D-ribose 1-diphosphate (R01132, EC 2.4.2.8). Catalysed by hypoxanthine phosphoribosyltransferase: hpt (OYE22_18155).
dAMP <=> Deoxyadenosine. dAMP + H2O <=> Deoxyadenosine + Orthophosphate (R02088, EC 3.1.3.5). Catalysed by 5'-nucleotidase: OYE22_19060; 5'-nucleotidase: OYE22_22335.
Adenosine <=> Adenine. Adenosine + Orthophosphate <=> Adenine + alpha-D-Ribose 1-phosphate (R01561, EC 2.4.2.1). Catalysed by purine-nucleoside/S-methyl-5'-thioadenosine phosphorylase / adenosine deaminase: pgeF.
Xanthine => Xanthosine 5'-phosphate. Xanthosine 5'-phosphate + Diphosphate <=> Xanthine + 5-Phospho-alpha-D-ribose 1-diphosphate (R02142, EC 2.4.2.8). Catalysed by hypoxanthine phosphoribosyltransferase: hpt.
Xanthosine 5'-phosphate => Xanthosine. Xanthosine 5'-phosphate + H2O <=> Xanthosine + Orthophosphate (R02719, EC 3.1.3.5). Catalysed by 5'-nucleotidase: OYE22_19060; 5'-nucleotidase: OYE22_22335.
ADP => P1,P4-Bis(5'-adenosyl)tetraphosphate. ADP + ATP <=> Orthophosphate + P1,P4-Bis(5'-adenosyl)tetraphosphate (R00126, EC 2.7.7.53). Catalysed by ATP adenylyltransferase: OYE22_04030.
ATP => 3',5'-Cyclic AMP. ATP <=> 3',5'-Cyclic AMP + Diphosphate (R00089, EC 4.6.1.1). Catalysed by adenylate cyclase: OYE22_20925.
Guanine => GMP. GMP + Diphosphate <=> Guanine + 5-Phospho-alpha-D-ribose 1-diphosphate (R01229, EC 2.4.2.8). Catalysed by hypoxanthine phosphoribosyltransferase: hpt.
dGTP => dGMP. dGTP + H2O <=> dGMP + Diphosphate (R01855, EC 3.6.1.-). Catalysed by XTP/dITP diphosphohydrolase: rdgB (OYE22_22155).
dGMP <=> Deoxyguanosine. dGMP + H2O <=> Deoxyguanosine + Orthophosphate (R01968, EC 3.1.3.5). Catalysed by 5'-nucleotidase: OYE22_19060; 5'-nucleotidase: OYE22_22335.
dGMP <=> dGDP. ATP + dGMP <=> ADP + dGDP (R02090, EC 2.7.4.8). Catalysed by guanylate kinase: gmk.
N6-Succino-2-amino-2'-deoxyadenylate => dZMP. N6-Succino-2-amino-2'-deoxyadenylate <=> dZMP + Fumarate (R12851, EC 4.3.2.2). Catalysed by adenylosuccinate lyase: purB.
dZMP => dZDP. dZMP + ATP <=> dZDP + ADP (R12852, EC 2.7.4.8). Catalysed by guanylate kinase: gmk.
dZDP => dZTP. dZDP + ATP <=> dZTP + ADP (R12853, EC 2.7.4.6). Catalysed by nucleoside-diphosphate kinase: ndk.
GTP => 3',5'-Cyclic GMP. GTP <=> 3',5'-Cyclic GMP + Diphosphate (R00434, EC 4.6.1.1). Catalysed by adenylate cyclase: OYE22_20925.
IDP <=> ITP. ATP + IDP <=> ADP + ITP (R00722, EC 2.7.4.6). Catalysed by nucleoside-diphosphate kinase: ndk.
ITP => IMP. ITP + H2O <=> IMP + Diphosphate (R00720, EC 3.6.1.66). Catalysed by XTP/dITP diphosphohydrolase: rdgB.
XTP => Xanthosine 5'-phosphate. XTP + H2O <=> Xanthosine 5'-phosphate + Diphosphate (R02720, EC 3.6.1.66). Catalysed by XTP/dITP diphosphohydrolase: rdgB.
dIDP <=> dITP. ATP + dIDP <=> ADP + dITP (R03530, EC 2.7.4.6). Catalysed by nucleoside-diphosphate kinase: ndk.
dITP => 2'-Deoxyinosine 5'-phosphate. dITP + H2O <=> 2'-Deoxyinosine 5'-phosphate + Diphosphate (R03531, EC 3.6.1.66). Catalysed by XTP/dITP diphosphohydrolase: rdgB.
2',3'-Cyclic AMP => 3'-AMP. 2',3'-Cyclic AMP + H2O <=> 3'-AMP (R03537, EC 3.1.4.16). Catalysed by 2',3'-cyclic-nucleotide 2'-phosphodiesterase / 3'-nucleotidase: OYE22_26805.
3'-AMP => Adenosine. 3'-AMP + H2O <=> Adenosine + Orthophosphate (R01562, EC 3.1.3.6). Catalysed by 2',3'-cyclic-nucleotide 2'-phosphodiesterase / 3'-nucleotidase: OYE22_26805.
2',3'-Cyclic GMP => Guanosine 3'-phosphate. 2',3'-Cyclic GMP + H2O <=> Guanosine 3'-phosphate (R05135, EC 3.1.4.16). Catalysed by 2',3'-cyclic-nucleotide 2'-phosphodiesterase / 3'-nucleotidase: OYE22_26805.
Guanosine 3'-phosphate => Guanosine. Guanosine 3'-phosphate + H2O <=> Guanosine + Orthophosphate (R02148, EC 3.1.3.6). Catalysed by 2',3'-cyclic-nucleotide 2'-phosphodiesterase / 3'-nucleotidase: OYE22_26805.
Sulfate => Adenylyl sulfate. ATP + Sulfate <=> Diphosphate + Adenylyl sulfate (R00529, EC 2.7.7.4). Catalysed by sulfate adenylyltransferase subunit 2: cysD (OYE22_06040), cysD (OYE22_28660).
Adenylyl sulfate => 3'-Phosphoadenylyl sulfate. ATP + Adenylyl sulfate <=> ADP + 3'-Phosphoadenylyl sulfate (R00509, EC 2.7.1.25). Catalysed by adenylylsulfate kinase: cysC (OYE22_06035), cysC (OYE22_28665).
Adenylyl sulfate => P1,P4-Bis(5'-adenosyl)tetraphosphate. Adenylyl sulfate + ATP <=> Sulfate + P1,P4-Bis(5'-adenosyl)tetraphosphate (R01618, EC 2.7.7.53). Catalysed by ATP adenylyltransferase: OYE22_04030.

[Modules complete in this genome]
De novo purine biosynthesis, PRPP + glutamine => IMP (M00048)
Adenine ribonucleotide biosynthesis, IMP => ADP,ATP (M00049)
Deoxyribonucleotide biosynthesis, ADP/GDP/CDP/UDP => dATP/dGTP/dCTP/dUTP (M00053)
Purine degradation, xanthine => urea (M00546)
Adenine ribonucleotide degradation, AMP => Urate (M00958)
